One subsystem of 1776045.0 (lanl/friendlyNets), a genome-scale metabolic model of Clostridium sp. C105KSO13: 10 reactions and 9 genes.
The model file names no subsystems; reactions are grouped by the subsystem or pathway that their identifiers have in BiGG, VMH, KEGG or MetaCyc, so a group may be only a fragment of its pathway.

- H2O + Acetyl-CoA + 3-Methyl-2-oxobutanoate → 2-Isopropylmalate + CoA + H+ in the cytosol. acetyl-CoA:3-methyl-2-oxobutanoate C-acetyltransferase (thioester-hydrolysing, carboxymethyl-forming) (EC 2.3.3.13, 4.1.3.12), encoded by WP_089984413.1.
- 2-Isopropylmalate ⇌ H2O + 2-Isopropylmaleate in the cytosol. 2-Isopropylmalate hydro-lyase (EC 4.2.1.33), encoded by WP_089984306.1 or WP_089984306.1.
- 3-Isopropylmalate ⇌ 2-Isopropylmaleate + H2O in the cytosol. 3-Isopropylmalate hydro-lyase (EC 4.2.1.33), encoded by WP_089984306.1 or WP_089984306.1.
- 2,3-Dihydroxy-3-methylvalerate + NADP ⇌ (R)-3-Hydroxy-3-methyl-2-oxopentanoate + NADPH + H+ in the cytosol. (R)-2,3-Dihydroxy-3-methylpentanoate:NADP+ oxidoreductase (isomerizing) (EC 1.1.1.86), encoded by WP_089984290.1.
- NAD + 3-Isopropylmalate ⇌ 2-isopropyl-3-oxosuccinate + NADH + H+ in the cytosol. 3-Isopropylmalate:NAD+ oxidoreductase (EC 1.1.1.85), encoded by WP_089985421.1.
- H+ + 2-isopropyl-3-oxosuccinate → CO2 + 4MOP in the cytosol. 2-Oxo-4-methyl-3-carboxypentanoate decarboxylation, no gene assigned.
- 2,3-Dihydroxy-3-methylvalerate → H2O + 3MOP in the cytosol. (R)-2,3-Dihydroxy-3-methylpentanoate hydro-lyase (EC 4.2.1.9), encoded by WP_089985423.1.
- NADH + CO2 + 2-Oxobutyrate ⇌ D-erythro-3-Methylmalate + NAD in the cytosol. (2R,3S)-3-methylmalate:NAD+ oxidoreductase (EC 1.1.1.85), encoded by WP_089985421.1.
- NADP + 2,3-Dihydroxy-isovalerate ⇌ 2-Oxo-3-hydroxyisovalerate + NADPH + H+ in the cytosol. (R)-2,3-Dihydroxy-3-methylbutanoate:NADP+ oxidoreductase (isomerizing) (EC 1.1.1.86), encoded by WP_089984290.1.
- Pyruvate + H+ + 2-Oxobutyrate → 2-Aceto-2-hydroxybutanoate + CO2 in the cytosol. pyruvate:2-oxobutanoate acetaldehydetransferase (decarboxylating) (EC 2.2.1.6), encoded by WP_089984289.1 or WP_089984005.1 or WP_089985425.1 or WP_089984004.1.

Subsystem: Valine, leucine and isoleucine biosynthesis